Cardiolipin Biosynthesis CL(14:0/22:5(7Z,10Z,13Z,16Z,19Z)/18:0/20:2(11Z,14Z)) (SMP0299212)

Organism: Mus musculus
Category: Metabolite Pathway / Metabolic

Description
Cardiolipin (CL) is an important component of the inner mitochondrial membrane where it constitutes about 20% of the total lipid composition. It is essential for the optimal function of numerous enzymes that are involved in mitochondrial energy metabolism (Wikipedia). Cardiolipin biosynthesis occurs mainly in the mitochondria, but there also exists an alternative synthesis route for CDP-diacylglycerol that takes place in the endoplasmic reticulum. This second route may supplement this pathway. All membrane-localized enzymes are coloured dark green in the image. First, dihydroxyacetone phosphate (or glycerone phosphate) from glycolysis is used by the cytosolic enzyme glycerol-3-phosphate dehydrogenase [NAD(+)] to synthesize sn-glycerol 3-phosphate. Second, the mitochondrial outer membrane enzyme glycerol-3-phosphate acyltransferase esterifies an acyl-group to the sn-1 position of sn-glycerol 3-phosphate to form 1-acyl-sn-glycerol 3-phosphate (lysophosphatidic acid or LPA). Third, the enzyme 1-acyl-sn-glycerol-3-phosphate acyltransferase converts LPA into phosphatidic acid (PA or 1,2-diacyl-sn-glycerol 3-phosphate) by esterifying an acyl-group to the sn-2 position of the glycerol backbone. PA is then transferred to the inner mitochondrial membrane to continue cardiolipin synthesis. Fourth, magnesium-dependent phosphatidate cytidylyltransferase catalyzes the conversion of PA into CDP-diacylglycerol. Fifth, CDP-diacylglycerol--glycerol-3-phosphate 3-phosphatidyltransferase synthesizes phosphatidylglycerophosphate (PGP). Sixth, phosphatidylglycerophosphatase and protein-tyrosine phosphatase dephosphorylates PGP to form phosphatidylglycerol (PG). Last, cardiolipin synthase catalyzes the synthesis of cardiolipin by transferring a phosphatidyl group from a second CDP-diacylglycerol to PG. It requires a divalent metal cation cofactor.

References
PMID 3027100, PMID 3755721, PMID 3015943, PMID 1721057, PMID 16682971, PMID 16141072